Gut microbiome atlas model msp_1198: Glycolysis / Gluconeogenesis
Organism: [Clostridium] sp. CAG:575 (metagenomic species pangenome msp_1198)
18 reactions.
The model file names no subsystems; reactions are grouped by the subsystem or pathway that their identifiers have in BiGG, VMH, KEGG or MetaCyc, so a group may be only a fragment of its pathway.

1. 2-Phospho-D-glycerate hydro-lyase, EC 4.2.1.11
   2-Phospho-D-glycerate ⇌ H2O + Phosphoenolpyruvate  (cytosol)

2. ATP:pyruvate O2-phosphotransferase, EC 2.7.1.40
   ADP + Phosphoenolpyruvate → ATP + Pyruvate  (cytosol)

3. pyruvate:thiamin diphosphate acetaldehydetransferase, EC 1.2.4.1, 2.2.1.6, 4.1.1.1
   Pyruvate + TPP + H+ → CO2 + 2-Hydroxyethyl-ThPP  (cytosol)

4. 2-(alpha-Hydroxyethyl)thiamine diphosphate:lipoamide, EC 1.2.4.1
   Lipoamide + 2-Hydroxyethyl-ThPP → TPP + S-Acetyldihydrolipoamide  (cytosol)

5. (S)-Lactate:NAD+ oxidoreductase, EC 1.1.1.27
   NADH + Pyruvate + H+ → NAD + L-Lactate  (cytosol)

6. pyruvate:ferredoxin 2-oxidoreductase (CoA-acetylating), EC 1.2.7.1
   CoA + Pyruvate + 2 Oxidizedferredoxin → CO2 + Acetyl-CoA + 2 H+ + 2 Reducedferredoxin  (cytosol)

7. Ethanol:NADP+ oxidoreductase, EC 1.1.1.2, 1.1.1.71
   NADP + Ethanol ⇌ NADPH + H+ + Acetaldehyde  (cytosol)

8. Ethanol:NAD+ oxidoreductase, EC 1.1.1.1, 1.1.1.71
   NAD + Ethanol ⇌ NADH + H+ + Acetaldehyde  (cytosol)

9. alpha-D-Glucose 1-phosphate 1,6-phosphomutase, EC 5.4.2.2, 5.4.2.5
   Glucose-1-phosphate ⇌ D-glucose-6-phosphate  (cytosol)

10. alpha-D-Glucose 6-phosphate ketol-isomerase, EC 5.1.3.15, 5.3.1.9
   D-glucose-6-phosphate ⇌ beta-D-Glucose 6-phosphate  (cytosol)

11. beta-D-Glucose 6-phosphate ketol-isomerase, EC 5.3.1.9
   beta-D-Glucose 6-phosphate ⇌ D-fructose-6-phosphate  (cytosol)

12. D-Glyceraldehyde-3-phosphate ketol-isomerase, EC 5.3.1.1
   Glyceraldehyde3-phosphate ⇌ Glycerone-phosphate  (cytosol)

13. D-Glyceraldehyde-3-phosphate:NAD+ oxidoreductase(phosphorylating), EC 1.2.1.12, 1.2.1.13, 1.2.1.59
   NAD + Phosphate + Glyceraldehyde3-phosphate ⇌ NADH + 1,3-Bisphospho-D-glycerate  (cytosol)

14. D-Glyceraldehyde-3-phosphate:NADP+ oxidoreductase(phosphorylating), EC 1.2.1.12, 1.2.1.13, 1.2.1.59
   NADP + Phosphate + Glyceraldehyde3-phosphate ⇌ NADPH + 1,3-Bisphospho-D-glycerate  (cytosol)

15. ATP:3-phospho-D-glycerate 1-phosphotransferase, EC 2.7.2.3
   ADP + 1,3-Bisphospho-D-glycerate → ATP + H+ + 3-Phosphoglycerate  (cytosol)

16. 2-Phospho-D-glycerate 2,3-phosphomutase, EC 5.4.2.1, 5.4.2.4
   2-Phospho-D-glycerate ⇌ 3-Phosphoglycerate  (cytosol)

17. alpha-D-Glucose 1-epimerase, EC 5.1.3.3
   D-Glucose ⇌ beta-D-Glucose  (cytosol)

18. ATP:D-glucose 6-phosphotransferase, EC 2.7.1.1, 2.7.1.2
   ATP + beta-D-Glucose → ADP + beta-D-Glucose 6-phosphate  (cytosol)